Pyrimidine catabolism in Clostridium perfringens E str JGS1987
Subsystem of AGORA2 Clostridium perfringens E str JGS1987, a genome-scale metabolic model of Clostridium perfringens E str JGS1987, version 2.01. It holds 17 reactions and 20 genes.

1. ATP:2-deoxy-5-hydroxymethylcytidine-5-diphosphate phosphotransferase (2DOHMC5DPT)
   2-Deoxy-5-hydroxymethylcytidine-5-diphosphate + ATP <=> 2-Deoxy-5-hydroxymethylcytidine-5-triphosphate + ADP  (cytosol)
   Genes: WP_003451216.1

2. Cytosine Deaminase (CSND), EC 3.5.4.1
   cytosine + H2O + H+ => Ammonium + uracil  (cytosol)
   Genes: AC3_RS01310 or WP_003452996.1

3. Pyrimidine-Nucleoside Phosphorylase (Uracil) (PYNP2r), EC 2.4.2.2, 2.4.2.3
   phosphate + Uridine <=> alpha-D-Ribose 1-phosphate + uracil  (cytosol)
   Genes: (AC3_RS09090 or WP_003458658.1) or (AC3_RS00815 or WP_003461217.1)

4. pyrimidine nucleoside phosphorylase cytosine (PYNP1r), EC 2.4.2.2
   cytosine + alpha-D-Ribose 1-phosphate <=> Cytidine + phosphate  (cytosol)
   Genes: AC3_RS09090 or WP_003458658.1

5. Cytidine Deaminase (CYTD), EC 3.5.4.5
   Cytidine + H2O + H+ => Ammonium + Uridine  (cytosol)
   Genes: (AC3_RS02295 or I6G60_RS05255 [WP_003461827.1] or I6G60_RS09875 [WP_003448844.1]) or (AC3_RS09015 or WP_003463487.1)

6. dCMP deaminase irreversible (DCMPDAi)
   dCMP + H2O + H+ => dUMP + Ammonium  (cytosol)
   Genes: AC3_RS18195

7. 5-Nucleotidase (dUMP) (NTD1), EC 3.1.3.5, 3.1.3.89
   dUMP + H2O => Deoxyuridine + phosphate  (cytosol)
   Genes: AC3_RS02865 or AC3_RS02860

8. dCTP aminohydrolase (dUMP-forming) (DCTPAH)
   dCTP + 2 H2O => dUMP + Ammonium + Diphosphate  (cytosol)
   Genes: I6G60_RS09875 [WP_003448844.1] or I6G60_RS05255 [WP_003461827.1] or AC3_RS02295

9. Dihydropyrimidinase (5, 6-Dihydrouracil) (DHPM1), EC 3.5.2.2
   5,6-dihydrouracil + H2O => N-carbamoyl-beta-alaninate + H+  (cytosol)
   Genes: AC3_RS05515

10. Dihydropyrimidinase (Dihydrothymine) (DHPM2), EC 3.5.2.2
   5,6-dihydrothymine + H2O => 3-Ureidoisobutyrate + H+  (cytosol)
   Genes: AC3_RS05515

11. DUTP Diphosphatase (DUTPDP), EC 3.6.1.-, 3.6.1.23, 3.6.1.9
   dUTP + H2O => dUMP + H+ + Diphosphate  (cytosol)
   Genes: (AC3_RS01940 or AC3_RS10300) or (WP_003462468.1 or AC3_RS05525)

12. 5-Methylcytosine aminohydrolase (MCSNAH1r), EC 3.5.4.1
   5-Methylcytosine + H2O + H+ => Ammonium + Thymine  (cytosol)
   Genes: WP_003452996.1 or AC3_RS01310

13. 5-Nucleotidase (UMP) (NTD2), EC 3.1.3.5
   H2O + UMP => phosphate + Uridine  (cytosol)
   Genes: AC3_RS02860 or AC3_RS02865

14. 5-Nucleotidase (dCMP) (NTD3), EC 3.1.3.5, 3.1.3.89
   dCMP + H2O => Deoxycytidine + phosphate  (cytosol)
   Genes: AC3_RS02860 or AC3_RS02865

15. Deoxycytidine Deaminase (DCYTD), EC 3.5.4.5
   Deoxycytidine + H2O + H+ => Deoxyuridine + Ammonium  (cytosol)
   Genes: (AC3_RS02295 or I6G60_RS09875 [WP_003448844.1] or I6G60_RS05255 [WP_003461827.1]) or (WP_003463487.1 or AC3_RS09015)

16. 5-Nucleotidase (CMP) (NTD4), EC 3.1.3.5, 3.1.3.91
   CMP + H2O => Cytidine + phosphate  (cytosol)
   Genes: AC3_RS02865 or AC3_RS02860

17. 5-Nucleotidase (dTMP) (NTD5), EC 3.1.3.35, 3.1.3.5, 3.1.3.89
   dTMP + H2O => phosphate + Thymidine  (cytosol)
   Genes: AC3_RS02860 or AC3_RS02865